AGORA2 Enterococcus faecalis RMC5, a genome-scale metabolic model of Enterococcus faecalis RMC5: subsystems with one or two reactions

Benzoate degradation
- 2-Hydroxymuconate <-> 4-Oxalocrotonate in the cytosol. 4-oxalocrotonate tautomerase (EC 5.3.2.6), encoded by WMI_RS14940.

Aminobenzoate degradation
- 4-nitrophenyl phosphate(2-) + H2O -> H+ + phosphate + 4-Hydroxynitrobenzene, p-Nitrophenol in the cytosol. 4-Nitrophenyl phosphate phosphohydrolase (EC 3.1.3.1, 3.1.3.2, 3.1.3.41), encoded by WMI_RS15420.

Ascorbate and aldarate metabolism
- L-ascorbate-6-phosphate + H2O -> 3-keto-L-gulonate-6-phosphate + H+ in the cytosol. L-ascorbate 6-phosphate lactonase (EC 3.1.1.-), encoded by WMI_RS08385.

Nucleotide sugar metabolism
- dTTP + D-Glucose 1-phosphate + H+ -> dTDP-glucose(2-) + Diphosphate in the cytosol. Glucose-1-Phosphate Thymidylyltransferase (EC 2.7.7.24), encoded by WMI_RS12630.
- dTDP-glucose(2-) -> dTDP-4-dehydro-6-deoxy-alpha-D-glucose(2-) + H2O in the cytosol. DTDPglucose 4, 6-Dehydratase (EC 4.2.1.46), encoded by WMI_RS12620.

tRNA Charging
- L-Glutamyl-tRNA(Glu) + H+ + NADPH -> L-Glutamate 1-semialdehyde + NADP+ + tRNA (Glu) in the cytosol. glutamyl-tRNA reductase (EC 1.2.1.70), no gene assigned.
- ATP + L-glutamate + tRNA (Glu) -> AMP + L-Glutamyl-tRNA(Glu) + Diphosphate in the cytosol. Glutamyl-tRNA synthetase (EC 6.1.1.17), encoded by WMI_RS03885.

Tetrahydrobiopterin metabolism
- GTP + H2O -> 7,8-dihydroneopterin 3-triphosphate(4-) + Formate + H+ in the cytosol. GTP Cyclohydrolase I (EC 3.5.4.16), encoded by 1169289.3.2579_1.peg.

Miscellaneous
- CO2 + H2O <-> H+ + Bicarbonate in the cytosol. Carboxylic Acid Dissociation (EC 4.2.1.1), no gene assigned.

Selenoamino acid metabolism
- H2O + selenomethionine <-> 2-Oxobutanoate + Methaneselenol + Ammonium in the cytosol. Cystathionine Gamma-Lyase (EC 4.4.1.1), encoded by 1169289.3.287.peg.
- ATP + H2O + Selenide -> AMP + phosphate + Selenophosphate in the cytosol. Selenophosphate Synthase (EC 2.7.9.3), encoded by WMI_RS13735.

Biosynthesis of siderophore group nonribosomal peptides
- H2O + Isochorismate -> 2,3-Dihydro-2,3-dihydroxybenzoate + Pyruvate in the cytosol. isochorismatase (EC 3.3.2.1), encoded by WMI_RS15960.

Unassigned
- H+ + Oxaloacetate -> CO2 + Pyruvate in the cytosol. Oxaloacetate Decarboxylase (EC 1.1.1.38, 1.1.1.40, 4.1.1.-, 4.1.1.3), encoded by WMI_RS03605 or WMI_RS03645 or WMI_RS03640 or WMI_RS03600.
- ATP + D-glycerate -> 3-Phospho-D-glycerate + ADP + H+ in the cytosol. ATP:(R)-Glycerate 3-Phosphotransferase Ec:2.7.1.31, encoded by WMI_RS14100 or WMI_RS12550 or WMI_RS17115.

Oxidative phosphorylation
- H2O + Diphosphate -> H+ + 2 phosphate in the cytosol. Inorganic Diphosphatase (EC 3.6.1.1), encoded by WMI_RS10475.

Lipoate metabolism
- ATP + Lipoate <-> lipoyl-AMP(1-) + Diphosphate in the cytosol. RE1944 (EC 2.3.1.65), encoded by WMI_RS14645 or WMI_RS05925.

Lipopolysaccharide biosynthesis
- dTDP-4-dehydro-6-deoxy-L-mannose(2-) + H+ + NADPH <-> dTDP-L-rhamnose + NADP+ in the cytosol. dTDP-4-dehydrorhamnose reductase, reversible (EC 1.1.1.133), encoded by WMI_RS12615.

Others
- H2O + Peptide-L-methionine + Oxidized thioredoxin <-> Peptide-L-methionine (R)-S-oxide + Reduced thioredoxin in the cytosol. Peptide-methionine thioredoxin-disulfide S-oxidoreductase, encoded by WMI_RS16310.

Sulfur metabolism
- H+ + NADPH + Oxidized thioredoxin <-> NADP+ + Reduced thioredoxin in the cytosol. Thioredoxin reductase (EC 1.8.1.9), encoded by WMI_RS15160 or WMI_RS09480.